1496.2357.PATRIC.KEGGprot.bhi (csbl/cdifficile_diet_interactions): fatty acid beta-oxidation II (peroxisome)
Organism: an organism or community that the file does not name
3 reactions and 6 genes.
The model file names no subsystems; reactions are grouped by the subsystem or pathway that their identifiers have in BiGG, VMH, KEGG or MetaCyc, so a group may be only a fragment of its pathway.
Identifiers like fnu:FN1424 are KEGG genes, often of other species, which seem to stand in for this genome's matching genes.

1. Acyl-Coa Oxidase (rxn35693_c), EC 1.3.3.6
   Hexanoyl-CoA + O2 -> (2E)-Hexenoyl-CoA + H2O2  (cytosol)
   Genes: fnu:FN1424 or psyt:DSAG12_01122 or nth:Nther_1881 or acac:EYQ97_00785 or ctc:CTC_01387 or cdf:CD630_10540

2. Acyl-Coa Oxidase (rxn35692_c), EC 1.3.3.6
   Myristoyl-CoA + O2 -> (2E)-Tetradecenoyl-CoA + H2O2  (cytosol)
   Genes: psyt:DSAG12_01122

3. Acyl-Coa Oxidase (rxn35691_c), EC 1.3.3.6
   O2 + Palmitoyl-CoA -> (2E)-Hexadecenoyl-CoA + H2O2  (cytosol)
   Genes: psyt:DSAG12_01122